Organism: Saccharomyces cerevisiae S288C
Source: YMDB

Reactions of these enzymes among the pathway's metabolites
1. PA(16:1(9Z)/16:1(11Z)) + Hydrogen Ion + Cytidine triphosphate => Pyrophosphate + CDP-DG(16:1(9Z)/16:1(11Z)); enzyme: Phosphatidate cytidylyltransferase (CDS1), Phosphatidate cytidylyltransferase, mitochondrial (TAM41)
2. CDP-DG(16:1(9Z)/16:1(11Z)) + Glycerol 3-phosphate => PGP(16:1(9Z)/16:1(11Z)) + Hydrogen Ion + Cytidine monophosphate; enzyme: CDP-diacylglycerol--glycerol-3-phosphate 3-phosphatidyltransferase (PGS1)
3. PGP(16:1(9Z)/16:1(11Z)) + Water => Phosphate + PG(16:1(9Z)/16:1(11Z)); enzyme: Phosphatidylglycerophosphatase GEP4, mitochondrial (GEP4)
4. PG(16:1(9Z)/16:1(11Z)) + CDP-DG(16:1(11Z)/20:1(13Z)) => Cytidine monophosphate + Hydrogen Ion + CL(16:1(9Z)/16:1(11Z)/16:1(11Z)/20:1(13Z)); enzyme: Cardiolipin synthase (CRD1)
5. CL(16:1(9Z)/16:1(11Z)/16:1(11Z)/20:1(13Z)) => 1-MLCL(0:0/16:0/16:0/16:0); enzyme: Cld1p (N1P9W4)
6. 2-MLCL(16:0/16:0/16:0/0:0) => CL(16:1(9Z)/16:1(11Z)/16:1(11Z)/20:1(13Z)); enzyme: Taz1p (N1NWI7)

Proteins
Probable 1-acyl-sn-glycerol-3-phosphate acyltransferase (SLC1, YDL052C, P33333); Glycerol-3-phosphate O-acyltransferase 1 (GPT1, YBL011W, P32784); Glycerol-3-phosphate O-acyltransferase 2 (GPT2, YKR067W, P36148); Lysophospholipid acyltransferase (ALE1, YOR175C, Q08548); CDP-diacylglycerol--glycerol-3-phosphate 3-phosphatidyltransferase (PGS1, YCL004W, P25578); Phosphatidate cytidylyltransferase (CDS1, YBR029C, P38221); Cardiolipin synthase (CRD1, YDL142C, Q07560); Lipase 5 (TGL5, YOR081C, Q12043); Lipase 4 (TGL4, YKR089C, P36165); Phosphatidylglycerophosphatase GEP4, mitochondrial (GEP4, YHR100C, P38812); Taz1p (N1NWI7); Cld1p (N1P9W4); Mitochondrial distribution and morphology protein 35 (MDM35, YKL053C-A, O60200); Mitochondrial distribution and morphology protein 10 (MDM10, YAL010C, P18409); Maintenance of mitochondrial morphology protein 1 (MMM1, YLL006W, P41800); Mitochondrial distribution and morphology protein 34 (MDM34, YGL219C, P53083); Phosphatidate cytidylyltransferase, mitochondrial (TAM41, YGR046W, P53230); Protein UPS1, mitochondrial (UPS1, YLR193C, Q05776); Lysophosphatidic acid:oleoyl-CoA acyltransferase 1 (LOA1, YPR139C, Q06508); Mitochondrial distribution and morphology protein 12 (MDM12, YOL009C, Q92328)

Metabolites
Coenzyme A; Glycerol 3-phosphate; Pyrophosphate; LPA(16:0/0:0); Cytidine triphosphate; Palmityl-CoA; Dihydroxyacetone phosphate; Cytidine monophosphate; NADPH; NADP; hexadec-2-enoyl-CoA; palmitoyl-CoA; hydron; water; phosphate; PA(16:0/16:1(9Z)); CL(16:1(9Z)/16:1(11Z)/16:1(11Z)/20:1(13Z)); 1-MLCL(0:0/16:0/16:0/16:0); 2-MLCL(16:0/16:0/16:0/0:0); CDP-DG(16:1(11Z)/20:1(13Z)); CDP-DG(16:1(9Z)/16:1(11Z)); PA(16:1(9Z)/16:1(11Z)); PGP(16:1(9Z)/16:1(11Z)); PG(16:1(9Z)/16:1(11Z)); Glycerone phosphate

Pathway: Cardiolipin Biosynthesis CL(16:1(9Z)/16:1(11Z)/16:1(11Z)/20:1(13Z)) (PW012793)